One subsystem of Lactobacillus sakei strain RI-403 (Tjmoutinho/Lactobacillus), a genome-scale metabolic model of Latilactobacillus sakei: 5 reactions and 5 genes.
The model file names no subsystems; reactions are grouped by the subsystem or pathway that their identifiers have in BiGG, VMH, KEGG or MetaCyc, so a group may be only a fragment of its pathway.

reaction | equation | compartment | EC | gene rule | PMID
Methylthioadenosine methylthioribohydrolase | H2O + 5-Methylthioadenosine <-> Adenine + 5-Methylthio-D-ribose | cytosol | 3.2.2.16, 3.2.2.9 | 1599__SBML_DOT&SBML_DOT__peg_._312 and 1599__SBML_DOT&SBML_DOT__peg_._312 | -
S-Adenosyl-L-homocysteine homocysteinylribohydrolase | H2O + S-Adenosyl-homocysteine <-> Adenine + S-Ribosylhomocysteine | cytosol | 3.2.2.9 | 1599__SBML_DOT&SBML_DOT__peg_._312 and 1599__SBML_DOT&SBML_DOT__peg_._312 | -
ATP:L-methionine S-adenosyltransferase | H2O + ATP + L-Methionine -> Phosphate + PPi + S-Adenosyl-L-methionine + H+ | cytosol | 2.5.1.6 | 1599__SBML_DOT&SBML_DOT__peg_._1264 | -
3-Mercaptolactate:NAD+ oxidoreductase | NAD + 3-Mercaptolactate <-> NADH + H+ + Mercaptopyruvate | cytosol | 1.1.1.27 | 1599__SBML_DOT&SBML_DOT__peg_._1033 or 1599__SBML_DOT&SBML_DOT__peg_._739 | -
S-Adenosyl-L-homocysteine hydrolase | H2O + S-Adenosyl-homocysteine <-> Homocysteine + Adenosine | cytosol | 3.3.1.1 | 1599__SBML_DOT&SBML_DOT__peg_._1962 | -

Subsystem: Cysteine and methionine metabolism